Propanoate metabolism in Nitrosococcus watsoni (strain C-113)
Subsystem of Path2Models BMID000000141371, a genome-scale metabolic model of Nitrosococcus watsoni (strain C-113). It holds 12 reactions and 16 genes.
The model assigns no subsystems; reactions are grouped by the KEGG pathway of their KEGG reaction, so a group may be only a fragment of its pathway. Arrows are two-way because the pipeline did not curate directions.

1. Acetyl-CoA:acetyl-CoA C-acetyltransferase, EC 2.3.1.16, 2.3.1.9
   CoA + acetoacetyl-CoA(4-) <=> 2 acetyl-CoA(4-)  (intracellular)
   Genes: Nwat_2283
   KEGG R00238

2. Acetyl-CoA:carbon-dioxide ligase (ADP-forming), EC 6.4.1.2
   H(+) + malonyl-CoA(5-) + ADP + phosphate <=> acetyl-CoA(4-) + ATP + bicarbonate  (intracellular)
   Genes: Nwat_1979 or Nwat_1980 or Nwat_2009 or Nwat_2259
   KEGG R00742

3. 3-Hydroxypropionyl-CoA hydro-lyase, EC 4.2.1.116, 4.2.1.17
   H2O + acryloyl-CoA(4-) <=> 3-hydroxypropanoyl-CoA(4-)  (intracellular)
   Genes: Nwat_1383 or Nwat_2284
   KEGG R03045

4. Propionyladenylate:CoA propionyltransferase, EC 6.2.1.1, 6.2.1.17
   H(+) + AMP + propionyl-CoA(4-) <=> CoA + propanoyl-AMP(1-)  (intracellular)
   Genes: Nwat_0741
   KEGG R00926

5. ATP:propanoate adenylyltransferase, EC 2.8.3.1, 6.2.1.1, 6.2.1.17
   H(+) + ATP + propionate <=> diphosphate(3-) + propanoyl-AMP(1-)  (intracellular)
   Genes: Nwat_0741
   KEGG R01354

6. ATP:propanoate phosphotransferase, EC 2.7.2.1, 2.7.2.15
   ATP + propionate <=> propanoyl phosphate + ADP  (intracellular)
   Genes: Nwat_2807
   KEGG R01353

7. propanoyl-CoA:oxaloacetate C-propanoyltransferase (thioester-hydrolysing, 1-carboxyethyl-forming), EC 2.3.3.5, 4.1.3.31
   H2O + oxaloacetate + propionyl-CoA(4-) <=> H(+) + (2R,3S)-2-methylcitrate + CoA  (intracellular)
   Genes: Nwat_0881
   KEGG R00931

8. 2-Hydroxybutane-1,2,3-tricarboxylate hydro-lyase, EC 4.2.1.79
   (2R,3S)-2-methylcitrate <=> (Z)-but-2-ene-1,2,3-tricarboxylate + H2O  (intracellular)
   Genes: Nwat_0882
   KEGG R04424

9. (2S,3R)-3-Hydroxybutane-1,2,3-tricarboxylate hydro-lyase, EC 4.2.1.99
   (2S,3R)-3-hydroxybutane-1,2,3-tricarboxylate <=> (Z)-but-2-ene-1,2,3-tricarboxylate + H2O  (intracellular)
   Genes: MetaCyc_GHXU_2846_MONOMER
   KEGG R04425

10. Succinate:CoA ligase (ADP-forming), EC 6.2.1.4, 6.2.1.5
   ADP + phosphate + succinyl-CoA(5-) <=> CoA + succinate(2-) + ATP  (intracellular)
   Genes: Nwat_2398 or Nwat_2399
   KEGG R00405

11. (2S,3R)-3-hydroxybutane-1,2,3-tricarboxylate pyruvate-lyase (succinate-forming), EC 4.1.3.30
   pyruvate + succinate(2-) <=> (2S,3R)-3-hydroxybutane-1,2,3-tricarboxylate  (intracellular)
   Genes: Nwat_0880 or MetaCyc_GHXU_903_MONOMER
   KEGG R00409

12. Succinate:CoA ligase (GDP-forming), EC 6.2.1.4
   H(+) + CoA + succinate(2-) + GTP <=> GDP(2-) + phosphate + succinyl-CoA(5-)  (intracellular)
   Genes: Nwat_2398 or Nwat_2399
   KEGG R00432